Pentose-Phosphate Shunt in an organism or community that the file does not name
Subsystem of Result_A_niger_iMA871 (ankueken/SCC), a genome-scale metabolic model of an organism or community that the file does not name. It holds 8 reactions and 9 genes.

1. Ribose-5-phosphate isomerase (28)
   D-Ribose 5-phosphate ⇌ D-Ribulose 5-phosphate
   Genes: g206607

2. Ribulose-phosphate 3-epimerase (27)
   D-Ribulose 5-phosphate ⇌ D-Xylulose 5-phosphate
   Genes: g50154

3. Transketolase (30)
   D-Xylulose 5-phosphate + D-Erythrose 4-phosphate ⇌ beta-D-Fructose 6-phosphate + D-Glyceraldehyde 3-phosphate
   Genes: g197387 or g207951

4. Transaldolase (31)
   Sedoheptulose 7-phosphate + D-Glyceraldehyde 3-phosphate ⇌ beta-D-Fructose 6-phosphate + D-Erythrose 4-phosphate
   Genes: g40065 or g209713

5. Transketolase (29)
   D-Ribose 5-phosphate + D-Xylulose 5-phosphate ⇌ Sedoheptulose 7-phosphate + D-Glyceraldehyde 3-phosphate
   Genes: g197387 or g207951

6. Glucose 6-phosphate 1-dehydrogenase (gsdA) (24)
   NADP(+) + alpha-D-Glucose 6-phosphate → NADPH + d-Glucono-1,5-lactone 6-phosphate
   Genes: g55633

7. 6-Phosphogluconolactonase (25)
   H2O + d-Glucono-1,5-lactone 6-phosphate → 6-Phospho-D-gluconate
   Genes: g206051

8. Phosphogluconate dehydrogenase (decarboxylating) (26)
   NADP(+) + 6-Phospho-D-gluconate → CO2 + NADPH + D-Ribulose 5-phosphate
   Genes: g178461

Genes: g40065, g209713, g197387, g207951, g206051, g178461, g50154, g206607, g55633